Pentose phosphate pathway in Streptococcus pneumoniae SP14 BS292
Subsystem of AGORA2 Streptococcus pneumoniae SP14 BS292, a genome-scale metabolic model of Streptococcus pneumoniae SP14 BS292, version 2.01. It holds 17 reactions and 15 genes.

1. 2-dehydro-3-deoxy-D-gluconate-6-phosphate (EDA_R), EC 4.1.2.14
   2-Dehydro-3-deoxy-D-gluconate 6-phosphate <-> Glyceraldehyde 3-phosphate + Pyruvate  (cytosol)
   Genes: 497962.4.363_1.peg
   MetaNetX MNXR55318

2. Transketolase (TKT1), EC 2.2.1.1
   alpha-D-Ribose 5-phosphate + D-xylulose 5-phosphate(2-) <-> Glyceraldehyde 3-phosphate + Sedoheptulose 7-phosphate  (cytosol)
   Genes: 497962.4.1294_43.peg or 497962.4.1295_44.peg or 497962.4.2108_42.peg
   MetaNetX MNXR104868

3. Transketolase (TKT2), EC 2.2.1.1
   D-Erythrose 4-phosphate + D-xylulose 5-phosphate(2-) <-> D-Fructose 6-phosphate + Glyceraldehyde 3-phosphate  (cytosol)
   Genes: 497962.4.1294_43.peg or 497962.4.1295_44.peg or 497962.4.2108_42.peg
   KEGG R01830; MetaNetX MNXR104869

4. ATPSedoheptulose 7-phosphate 1-phosphotransferase (PFK_3), EC 2.7.1.11
   ATP + Sedoheptulose 7-phosphate -> ADP + H+ + Sedoheptulose 1,7-bisphosphate  (cytosol)
   Genes: CGSSP14BS292_RS19270
   MetaNetX MNXR4174

5. Sedoheptulose 1,7-bisphosphate D-glyceraldehyde-3-phosphate-lyase (FBA3), EC 4.1.2.13
   Sedoheptulose 1,7-bisphosphate <-> Dihydroxyacetone phosphate + D-Erythrose 4-phosphate  (cytosol)
   Genes: CGSSP14BS292_RS14940
   MetaNetX MNXR2186

6. beta-D-Glucose-6-phosphateNADP+ 1-oxoreductase (G6PBDH), EC 1.1.1.49
   beta-D-glucose 6-phosphate + NADP+ <-> 6-phospho-D-glucono-1,5-lactone + H+ + NADPH  (cytosol)
   Genes: 497962.4.764_46.peg
   MetaNetX MNXR2456

7. 6-Phosphogluconolactonase (PGL), EC 3.1.1.31
   6-phospho-D-glucono-1,5-lactone + H2O -> 6-Phospho-D-gluconate + H+  (cytosol)
   Genes: 497962.4.2295_32.peg
   Rhea 12559; KEGG R02035; MetaNetX MNXR102539

8. Phosphogluconate Dehydrogenase (GND), EC 1.1.1.351, 1.1.1.44
   6-Phospho-D-gluconate + NADP+ -> CO2 + NADPH + D-ribulose 5-phosphate(2-)  (cytosol)
   Genes: 497962.4.2215_18.peg
   Rhea 10119; KEGG R01528; MetaNetX MNXR100389

9. Ribulose 5-Phosphate 3-Epimerase (RPE), EC 5.1.3.1
   D-ribulose 5-phosphate(2-) <-> D-xylulose 5-phosphate(2-)  (cytosol)
   Genes: CGSSP14BS292_RS20610
   KEGG R01529; MetaNetX MNXR104083

10. Ribose-5-Phosphate Isomerase (RPI), EC 5.3.1.6
   alpha-D-Ribose 5-phosphate <-> D-ribulose 5-phosphate(2-)  (cytosol)
   Genes: CGSSP14BS292_RS15935
   MetaNetX MNXR104084

11. glucose 6-phosphate dehydrogenase (G6PDH2)
   D-Glucose 6-phosphate + NADP+ -> 6-phospho-D-glucono-1,5-lactone + H+ + NADPH  (cytosol)
   Genes: 497962.4.764_46.peg

12. Phosphopentomutase (PPM), EC 5.4.2.-, 5.4.2.2, 5.4.2.7
   alpha-D-Ribose 1-phosphate <-> alpha-D-Ribose 5-phosphate  (cytosol)
   Genes: CGSSP14BS292_RS15940
   MetaNetX MNXR103115

13. Phosphoribosylpyrophosphate Synthetase (PRPPS), EC 2.7.6.1
   ATP + alpha-D-Ribose 5-phosphate <-> AMP + H+ + 5-Phospho-alpha-D-ribose 1-diphosphate  (cytosol)
   Genes: CGSSP14BS292_RS12880 or CGSSP14BS292_RS22660
   MetaNetX MNXR103215

14. L-ribulokinase (L-ribulose) (RBK_L1), EC 2.7.1.16
   ATP + L-Ribulose -> ADP + H+ + L-Ribulose 5-phosphate  (cytosol)
   MetaNetX MNXR5448

15. Xylitol Dehydrogenase (D-Xyulose-Forming) (XYLTD_Dr), EC 1.1.1.9
   NAD+ + xylitol <-> H+ + NADH + D-xylulose  (cytosol)
   Genes: CGSSP14BS292_RS16345
   MetaNetX MNXR84426

16. Xylulokinase (XYLK), EC 2.7.1.17
   ATP + D-xylulose -> ADP + H+ + D-xylulose 5-phosphate(2-)  (cytosol)
   KEGG R01639; MetaNetX MNXR105255

17. 2-Deoxy-D-Ribose 1-Phosphate 1, 5-Phosphomutase Ec:5.4.2.7 (r0570)
   2-Deoxy-D-ribose 1-phosphate <-> 2-deoxy-D-ribose 5-phosphate(2-)  (cytosol)
   Genes: CGSSP14BS292_RS15940
   MetaNetX MNXR4396